# Exopolysaccharide biosynthesis - Pantoea sp. PSNIH1
KEGG pathway pant00543
Organism: Pantoea sp. PSNIH1 (Prokaryotes > Bacteria > Enterobacteria > Pantoea)
Projected from a reference pathway through KEGG orthologs, so not all of it need apply to this organism.
Class: Metabolism > Glycan biosynthesis and metabolism

Extracellular polysaccharides or exopolysaccharides (EPS) are diverse macromolecules synthesized by microorganisms and secreted into the surrounding environment. Major parts of biofilms for bacterial communities are formed by exopolysaccharides, such as colonic acid, alginate, Psl polysaccharide, poly-N-acetyl-glucosamine and vibrio polysaccharide. Other examples of EPSs include amylovoran and stewartan in plant-pathogenic bacteria, as well as industrially used xanthan.

## Genes
* PSNIH1_15955: colanic acid biosynthesis glycosyltransferase WcaL [K16703; EC 2.4.-.-]
* PSNIH1_06270: UDP-phosphate N-acetylglucosaminyl 1-phosphate transferase [K02851; EC 2.7.8.33, 2.7.8.35]
* PSNIH1_06325: UDP-N-acetyl-D-mannosaminuronic acid transferase [K02852; EC 2.4.1.180]
* PSNIH1_06315: 4-alpha-L-fucosyltransferase [K12582; EC 2.4.1.325]
* cysE (PSNIH1_05335): serine acetyltransferase [K00640; EC 2.3.1.30]
* PSNIH1_13435: hypothetical protein [K16568]
* PSNIH1_16000: UDP-phosphate galactose phosphotransferase [K16707]
* PSNIH1_15980: amylovoran biosynthesis protein AmsB [K16700; EC 2.4.-.-]
* PSNIH1_15970: amylovoran biosynthesis protein AmsD [K25957]
* PSNIH1_15975: WcaA [K25958]
